One subsystem of iECIAI39_1322 (pascalaldo/bigg_models_data), a genome-scale metabolic model of an organism or community that the file does not name: 7 reactions and 2 genes.
The model file names no subsystems; reactions are grouped by the subsystem or pathway that their identifiers have in BiGG, VMH, KEGG or MetaCyc, so a group may be only a fragment of its pathway.

1. L-alanine reversible transport via proton symport (periplasm)
   L-Alanine [periplasm] + H+ [periplasm] ⇌ L-Alanine [cytosol] + H+ [cytosol]

2. L-aspartate transport in via proton symport (periplasm) reversible
   L-Aspartate [periplasm] + H+ [periplasm] ⇌ L-Aspartate [cytosol] + H+ [cytosol]

3. cytidine transport in via proton symport, reversible (periplasm)
   Cytidine [periplasm] + H+ [periplasm] ⇌ Cytidine [cytosol] + H+ [cytosol]
   Genes: ECIAI39_2548

4. glycine reversible transport via proton symport (periplasm)
   Glycine [periplasm] + H+ [periplasm] ⇌ Glycine [cytosol] + H+ [cytosol]

5. thymidine transport in via proton symport, reversible (periplasm)
   H+ [periplasm] + Thymidine [periplasm] ⇌ H+ [cytosol] + Thymidine [cytosol]
   Genes: ECIAI39_2548

6. uracil transport in via proton symport, reversible (periplasm)
   H+ [periplasm] + Uracil [periplasm] ⇌ H+ [cytosol] + Uracil [cytosol]
   Genes: ECIAI39_2149

7. uridine transport in via proton symport, reversible (periplasm)
   H+ [periplasm] + Uridine [periplasm] ⇌ H+ [cytosol] + Uridine [cytosol]
   Genes: ECIAI39_2548

Subsystem: Transport, periplasmatic